Valine, leucine, and isoleucine metabolism in Clostridium ramosum VPI 0427, DSM 1402
Subsystem of AGORA 1.03 Clostridium ramosum VPI 0427, DSM 1402, a genome-scale metabolic model of Clostridium ramosum VPI 0427, DSM 1402. It holds 20 reactions and 10 genes.

1. dihydroxy-acid dehydratase (2,3-dihydroxy-3-methylbutanoate) (DHAD1), EC 4.2.1.9
   (R)-2,3-Dihydroxy-3-methylbutanoate => 3-methyl-2-oxobutanoate + Water  (cytosol)
   Genes: 445974.6.peg.2092 or 445974.6.peg.3039

2. 3-methyl-2-oxobutanoate synthase (3MOBS)
   3-Carboxy-3-hydroxy-4-methylpentanoate + Coenzyme A + proton <=> 3-methyl-2-oxobutanoate + Acetyl-CoA + Water  (cytosol)
   Genes: 445974.6.peg.3033

3. Valine Transaminase (VALTA), EC 2.6.1.42, 2.6.1.6
   2-Oxoglutarate + L-valine <=> 3-methyl-2-oxobutanoate + L-glutamate(1-)  (cytosol)
   Genes: 445974.6.peg.1927

4. Isoleucine Transaminase (ILETA), EC 2.6.1.42
   2-Oxoglutarate + L-isoleucine <=> 3-methyl-2-oxopentanoate + L-glutamate(1-)  (cytosol)
   Genes: 445974.6.peg.1927

5. Leucine Transaminase (LEUTA), EC 2.6.1.42, 2.6.1.6, 2.6.1.67
   2-Oxoglutarate + L-leucine <=> 4-methyl-2-oxopentanoate + L-glutamate(1-)  (cytosol)
   Genes: 445974.6.peg.1927

6. 3-isopropylmalate dehydrogenase (EC 1.1.1.85) (IPMDr)
   3-Carboxy-2-hydroxy-4-methylpentanoate + Nicotinamide adenine dinucleotide <=> 3-Carboxy-4-methyl-2-oxopentanoate + proton + Nicotinamide adenine dinucleotide - reduced  (cytosol)
   Genes: 445974.6.peg.3038

7. 2-Oxo-4-methyl-3-carboxypentanoate decarboxylation (OMCDC), EC 1.1.1.85
   3-Carboxy-4-methyl-2-oxopentanoate + proton => 4-methyl-2-oxopentanoate + carbon dioxide  (cytosol)

8. 3-isopropylmalate dehydratase (IPPMIa), EC 4.2.1.33
   3-Carboxy-2-hydroxy-4-methylpentanoate <=> 2-Isopropylmaleate + Water  (cytosol)
   Genes: 445974.6.peg.3036 and 445974.6.peg.3037

9. 2-isopropylmalate hydratase (IPPMIb), EC 4.2.1.33
   2-Isopropylmaleate + Water <=> 3-Carboxy-3-hydroxy-4-methylpentanoate  (cytosol)
   Genes: 445974.6.peg.3036 and 445974.6.peg.3037

10. ketol-acid reductoisomerase (2,3-dihydroxy-3-methylbutanoate) (KARA1), EC 1.1.1.383, 1.1.1.86
   (R)-2,3-Dihydroxy-3-methylbutanoate + Nicotinamide adenine dinucleotide phosphate <=> (S)-2-Acetolactate + proton + Nicotinamide adenine dinucleotide phosphate - reduced  (cytosol)
   Genes: 445974.6.peg.3035

11. 2-Acetolactate pyruvate-lyase (carboxylating) (ACLS_b), EC 2.2.1.6
   (S)-2-Acetolactate + Thiamine diphosphate <=> Hydroxy ethyl Thiamin diphosphate + pyruvate  (cytosol)
   Genes: 445974.6.peg.3034 and 445974.6.peg.3040

12. (S)-2-Aceto-2-hydroxybutanoate pyruvate-lyase (carboxylating) (ACHBPL)
   2-Oxobutanoate + Hydroxy ethyl Thiamin diphosphate <=> (S)-2-Aceto-2-hydroxybutanoate + Thiamine diphosphate  (cytosol)
   Genes: 445974.6.peg.3034 and 445974.6.peg.3040

13. (S)-2-Aceto-2-hydroxybutanoate isomerase (2AHBUTI)
   (S)-2-Aceto-2-hydroxybutanoate <=> (R)-3-Hydroxy-3-methyl-2-oxopentanoate  (cytosol)
   Genes: 445974.6.peg.3035

14. (R)-2,3-Dihydroxy-3-methylpentanoate:NADP+ oxidoreductase (23DHMPO)
   (R)-2,3-Dihydroxy-3-methylpentanoate + Nicotinamide adenine dinucleotide phosphate <=> (R)-3-Hydroxy-3-methyl-2-oxopentanoate + proton + Nicotinamide adenine dinucleotide phosphate - reduced  (cytosol)
   Genes: 445974.6.peg.3035

15. ketol-acid reductoisomerase (2-Acetolactate) (KARA2), EC 1.1.1.86
   (S)-2-Aceto-2-hydroxybutanoate + proton + Nicotinamide adenine dinucleotide phosphate - reduced <=> (R)-2,3-Dihydroxy-3-methylpentanoate + Nicotinamide adenine dinucleotide phosphate  (cytosol)
   Genes: 445974.6.peg.3035

16. Dihydroxy-acid dehydratase (2,3-dihydroxy-3-methylpentanoate) (DHAD2), EC 4.2.1.9
   (R)-2,3-Dihydroxy-3-methylpentanoate => 3-methyl-2-oxopentanoate + Water  (cytosol)
   Genes: 445974.6.peg.2092 or 445974.6.peg.3039

17. pyruvatethiamin diphosphate acetaldehydetransferase (ACLS_a)
   proton + pyruvate + Thiamine diphosphate => carbon dioxide + Hydroxy ethyl Thiamin diphosphate  (cytosol)
   Genes: 445974.6.peg.3034 and 445974.6.peg.3040

18. Lipoamide synthase (LPAMS)
   S-Acetyldihydrolipoamide + Thiamine diphosphate => Hydroxy ethyl Thiamin diphosphate + lipoamide  (cytosol)

19. (S)-2-Acetolactate isomerase (ALACI)
   (S)-2-Acetolactate <=> 2-Oxo-3-hydroxyisovalerate  (cytosol)
   Genes: 445974.6.peg.3035

20. ketol-acid reductoisomerase (2,3-dihydroxy-3-methylbutanoate) (KARA3)
   (R)-2,3-Dihydroxy-3-methylbutanoate + Nicotinamide adenine dinucleotide phosphate <=> 2-Oxo-3-hydroxyisovalerate + proton + Nicotinamide adenine dinucleotide phosphate - reduced  (cytosol)
   Genes: 445974.6.peg.3035